Mus musculus (SchroederLabWSU/ecMMU1868-TPS): Transport, endoplasmic reticular (part 2 of 2)
Organism: Mus musculus
367 reactions and 16 genes.

173. Transport of Lithocholate, Intracellular (reversible) (C03990tr_REV)
   Lithocholate [cytoplasm] -> Lithocholate [endoplasmic_reticulum]

174. Carbamoyl phosphate transport, endoplasmic reticulum (CBPter)
   Carbamoyl Phosphate [cytoplasm] + Orthophosphate [cytoplasm] + Diphosphate [cytoplasm] -> Carbamoyl Phosphate [endoplasmic_reticulum] + Orthophosphate [endoplasmic_reticulum] + Diphosphate [endoplasmic_reticulum]

175. Carbamoyl phosphate transport, endoplasmic reticulum (reversible) (CBPter_REV)
   Carbamoyl Phosphate [endoplasmic_reticulum] + Orthophosphate [endoplasmic_reticulum] + Diphosphate [endoplasmic_reticulum] -> Carbamoyl Phosphate [cytoplasm] + Orthophosphate [cytoplasm] + Diphosphate [cytoplasm]

176. Ceramide transport protein (CERT1rt)
   N-Acylsphingosine [cytoplasm] -> N-Acylsphingosine [endoplasmic_reticulum]
   Genes: Cert1

177. Ceramide transport protein (reversible) (CERT1rt_REV)
   N-Acylsphingosine [endoplasmic_reticulum] -> N-Acylsphingosine [cytoplasm]
   Genes: Cert1

178. Ceramide transport protein (CERT2rt)
   D-Glucosyl-N-Acylsphingosine [cytoplasm] -> D-Glucosyl-N-Acylsphingosine [endoplasmic_reticulum]
   Genes: Cert1

179. Ceramide transport protein (reversible) (CERT2rt_REV)
   D-Glucosyl-N-Acylsphingosine [endoplasmic_reticulum] -> D-Glucosyl-N-Acylsphingosine [cytoplasm]
   Genes: Cert1

180. Choline intracellular transport (CHOLtr)
   Choline [endoplasmic_reticulum] -> Choline [cytoplasm]

181. Choline intracellular transport (reversible) (CHOLtr_REV)
   Choline [cytoplasm] -> Choline [endoplasmic_reticulum]

182. Transport of cholesterol into the cytosol (CHSTEROLtrc)
   Cholesterol [endoplasmic_reticulum] -> Cholesterol [cytoplasm]

183. Transport of cholesterol into the cytosol (reversible) (CHSTEROLtrc_REV)
   Cholesterol [cytoplasm] -> Cholesterol [endoplasmic_reticulum]

184. Vesicular Transport (reversible) (r1051_REV)
   Cholesterol [endoplasmic_reticulum] -> Cholesterol [lysosome]

185. Vesicular Transport (r1051)
   Cholesterol [lysosome] -> Cholesterol [endoplasmic_reticulum]

186. Transport of Cocaine, Endoplasmic Reticulum (COKEtr)
   Cocaine [cytoplasm] -> Cocaine [endoplasmic_reticulum]

187. Transport of Cocaine, Endoplasmic Reticulum (reversible) (COKEtr_REV)
   Cocaine [endoplasmic_reticulum] -> Cocaine [cytoplasm]

188. Intracellular Transport of Cortisone (CORTSNti)
   Cortisone [endoplasmic_reticulum] -> Cortisone [cytoplasm]

189. Intracellular Transport of Cortisone (reversible) (CORTSNti_REV)
   Cortisone [cytoplasm] -> Cortisone [endoplasmic_reticulum]

190. Cortisol intracellular transport (CRTSLtr)
   Cortisol [cytoplasm] -> Cortisol [endoplasmic_reticulum]

191. Cortisol intracellular transport (reversible) (CRTSLtr_REV)
   Cortisol [endoplasmic_reticulum] -> Cortisol [cytoplasm]

192. Dehydroepiandrosterone transport (DHEAtr)
   3Beta-Hydroxyandrost-5-En-17-One [endoplasmic_reticulum] -> 3Beta-Hydroxyandrost-5-En-17-One [cytoplasm]

193. Dehydroepiandrosterone transport (reversible) (DHEAtr_REV)
   3Beta-Hydroxyandrost-5-En-17-One [cytoplasm] -> 3Beta-Hydroxyandrost-5-En-17-One [endoplasmic_reticulum]

194. Xenobiotic transport (EBASTINEOHtr)
   Hydroxylated Ebastine [endoplasmic_reticulum] -> Hydroxylated Ebastine [cytoplasm]

195. Xenobiotic transport (reversible) (EBASTINEOHtr_REV)
   Hydroxylated Ebastine [cytoplasm] -> Hydroxylated Ebastine [endoplasmic_reticulum]

196. Xenobiotic transport (EBASTINEtr)
   Ebastine [endoplasmic_reticulum] -> Ebastine [cytoplasm]

197. Xenobiotic transport (reversible) (EBASTINEtr_REV)
   Ebastine [cytoplasm] -> Ebastine [endoplasmic_reticulum]

198. Transport of Succinic Semialdehyde, Mitochondrial (EGMEtr)
   Ecgoninium Methyl Ester [endoplasmic_reticulum] -> Ecgoninium Methyl Ester [cytoplasm]

199. Transport of Succinic Semialdehyde, Mitochondrial (reversible) (EGMEtr_REV)
   Ecgoninium Methyl Ester [cytoplasm] -> Ecgoninium Methyl Ester [endoplasmic_reticulum]

200. Glucuronidated compound transport (ESTRADIOLGLCtr)
   17Beta-Estradiol 3-Glucosiduronic Acid [cytoplasm] -> 17Beta-Estradiol 3-Glucosiduronic Acid [endoplasmic_reticulum]

201. Glucuronidated compound transport (reversible) (ESTRADIOLGLCtr_REV)
   17Beta-Estradiol 3-Glucosiduronic Acid [endoplasmic_reticulum] -> 17Beta-Estradiol 3-Glucosiduronic Acid [cytoplasm]

202. Estradiol intracellular transport (ESTRADIOLtr)
   Estradiol [endoplasmic_reticulum] -> Estradiol [cytoplasm]

203. Estradiol intracellular transport (reversible) (ESTRADIOLtr_REV)
   Estradiol [cytoplasm] -> Estradiol [endoplasmic_reticulum]

204. Glucuronidated compound transport (ESTRIOLGLCtr)
   16-Glucuronide-Estriol [cytoplasm] -> 16-Glucuronide-Estriol [endoplasmic_reticulum]

205. Glucuronidated compound transport (reversible) (ESTRIOLGLCtr_REV)
   16-Glucuronide-Estriol [endoplasmic_reticulum] -> 16-Glucuronide-Estriol [cytoplasm]

206. Estriol intracellular transport (ESTRIOLtr)
   Estriol [endoplasmic_reticulum] -> Estriol [cytoplasm]

207. Estriol intracellular transport (reversible) (ESTRIOLtr_REV)
   Estriol [cytoplasm] -> Estriol [endoplasmic_reticulum]

208. Glucuronidated compound transport (ESTRONEGLCtr)
   Estrone 3-Glucosiduronic Acid [cytoplasm] -> Estrone 3-Glucosiduronic Acid [endoplasmic_reticulum]

209. Glucuronidated compound transport (reversible) (ESTRONEGLCtr_REV)
   Estrone 3-Glucosiduronic Acid [endoplasmic_reticulum] -> Estrone 3-Glucosiduronic Acid [cytoplasm]

210. Estrone intracellular transport (ESTRONEtr)
   Estrone [endoplasmic_reticulum] -> Estrone [cytoplasm]

211. Estrone intracellular transport (reversible) (ESTRONEtr_REV)
   Estrone [cytoplasm] -> Estrone [endoplasmic_reticulum]

212. FOR transporter, endoplasmic reticulum (FORtr)
   Formate [cytoplasm] -> Formate [endoplasmic_reticulum]

213. FOR transporter, endoplasmic reticulum (reversible) (FORtr_REV)
   Formate [endoplasmic_reticulum] -> Formate [cytoplasm]

214. Transport of Farnesyl diphosphate into the endoplasmic reticulum (FRDPtcr)
   Farnesyl Diphosphate [cytoplasm] -> Farnesyl Diphosphate [endoplasmic_reticulum]

215. Transport of Farnesyl diphosphate into the endoplasmic reticulum (reversible) (FRDPtcr_REV)
   Farnesyl Diphosphate [endoplasmic_reticulum] -> Farnesyl Diphosphate [cytoplasm]

216. Glucose 6-phosphate, inorganic phosphate antiport, endoplasmic reticular transport (G6Pt6er)
   D-Glucose 6-Phosphate [cytoplasm] + Orthophosphate [endoplasmic_reticulum] -> D-Glucose 6-Phosphate [endoplasmic_reticulum] + Orthophosphate [cytoplasm]
   Genes: Slc37a4

217. Glucose 6 phosphate endoplasmic reticular transport via diffusion (reversible) (G6Pter_REV)
   D-Glucose 6-Phosphate [endoplasmic_reticulum] -> D-Glucose 6-Phosphate [cytoplasm]
   Genes: Slc37a4

218. Glucose 6 phosphate endoplasmic reticular transport via diffusion (G6Pter)
   D-Glucose 6-Phosphate [cytoplasm] -> D-Glucose 6-Phosphate [endoplasmic_reticulum]
   Genes: Slc37a4

219. Galactocerebroside Intracellular Transport (GALSIDEter)
   D-Galactosyl-N-Acylsphingosine [cytoplasm] -> D-Galactosyl-N-Acylsphingosine [endoplasmic_reticulum]

220. Galactocerebroside Intracellular Transport (reversible) (GALSIDEter_REV)
   D-Galactosyl-N-Acylsphingosine [endoplasmic_reticulum] -> D-Galactosyl-N-Acylsphingosine [cytoplasm]

221. D-glucurono-6,3-lactone transport, endoplasmic reticulum (GLACter)
   D-Glucurono-6,3-Lactone [cytoplasm] -> D-Glucurono-6,3-Lactone [endoplasmic_reticulum]

222. D-glucurono-6,3-lactone transport, endoplasmic reticulum (reversible) (GLACter_REV)
   D-Glucurono-6,3-Lactone [endoplasmic_reticulum] -> D-Glucurono-6,3-Lactone [cytoplasm]

223. Glucose transport, endoplasmic reticulum (GLCter)
   D-Glucose [cytoplasm] -> D-Glucose [endoplasmic_reticulum]

224. Glucose transport, endoplasmic reticulum (reversible) (GLCter_REV)
   D-Glucose [endoplasmic_reticulum] -> D-Glucose [cytoplasm]

225. Intracellular transport (GLUtr)
   L-Glutamate [cytoplasm] -> L-Glutamate [endoplasmic_reticulum]

226. Intracellular transport (reversible) (GLUtr_REV)
   L-Glutamate [endoplasmic_reticulum] -> L-Glutamate [cytoplasm]

227. Glutathione transport via diffusion (GTHRDtr)
   Reduced Glutathione [cytoplasm] -> Reduced Glutathione [endoplasmic_reticulum]

228. Glutathione transport via diffusion (reversible) (GTHRDtr_REV)
   Reduced Glutathione [endoplasmic_reticulum] -> Reduced Glutathione [cytoplasm]

229. Hydroxylated estrogen derivative transport (HESTRATRIOLtr)
   4-Hydroxyestradiol [cytoplasm] -> 4-Hydroxyestradiol [endoplasmic_reticulum]

230. Hydroxylated estrogen derivative transport (reversible) (HESTRATRIOLtr_REV)
   4-Hydroxyestradiol [endoplasmic_reticulum] -> 4-Hydroxyestradiol [cytoplasm]

231. HMR 0020 (HMR_0020)
   0.0001 Pooled cholesterol ester [cytoplasm] -> 0.0001 Pooled cholesterol ester [endoplasmic_reticulum]

232. HMR 0020 (reversible) (HMR_0020_REV)
   0.0001 Pooled cholesterol ester [endoplasmic_reticulum] -> 0.0001 Pooled cholesterol ester [cytoplasm]

233. HMR 0467 (HMR_0467)
   1-Phosphatidyl-1D-Myo-Inositol [cytoplasm] -> 1-Phosphatidyl-1D-Myo-Inositol [endoplasmic_reticulum]

234. HMR 0467 (reversible) (HMR_0467_REV)
   1-Phosphatidyl-1D-Myo-Inositol [endoplasmic_reticulum] -> 1-Phosphatidyl-1D-Myo-Inositol [cytoplasm]

235. HMR 0771 (HMR_0771)
   Sphingomyelin [cytoplasm] -> Sphingomyelin [endoplasmic_reticulum]

236. HMR 0771 (reversible) (HMR_0771_REV)
   Sphingomyelin [endoplasmic_reticulum] -> Sphingomyelin [cytoplasm]

237. HMR 1306 (HMR_1306)
   Prostaglandin-G2 [cytoplasm] -> Prostaglandin-G2 [endoplasmic_reticulum]

238. HMR 1306 (reversible) (HMR_1306_REV)
   Prostaglandin-G2 [endoplasmic_reticulum] -> Prostaglandin-G2 [cytoplasm]

239. HMR 1311 (HMR_1311)
   Prostaglandin H2 [cytoplasm] -> Prostaglandin H2 [endoplasmic_reticulum]

240. HMR 1311 (reversible) (HMR_1311_REV)
   Prostaglandin H2 [endoplasmic_reticulum] -> Prostaglandin H2 [cytoplasm]

241. HMR 1316 (HMR_1316)
   9S,11,15S-Trihydroxy-Thromboxa-5Z,13E-Dien-1-Oic Acid [cytoplasm] -> 9S,11,15S-Trihydroxy-Thromboxa-5Z,13E-Dien-1-Oic Acid [endoplasmic_reticulum]

242. HMR 1316 (reversible) (HMR_1316_REV)
   9S,11,15S-Trihydroxy-Thromboxa-5Z,13E-Dien-1-Oic Acid [endoplasmic_reticulum] -> 9S,11,15S-Trihydroxy-Thromboxa-5Z,13E-Dien-1-Oic Acid [cytoplasm]

243. HMR 1331 (HMR_1331)
   Prostaglandin D2 [cytoplasm] -> Prostaglandin D2 [endoplasmic_reticulum]

244. HMR 1331 (reversible) (HMR_1331_REV)
   Prostaglandin D2 [endoplasmic_reticulum] -> Prostaglandin D2 [cytoplasm]

245. Prostaglandin-Endoperoxide Synthase (HMR_1392_EXP_1)
   2 Prostaglandin G1 [cytoplasm] -> 2 Prostaglandin H1 [cytoplasm] + Oxygen [endoplasmic_reticulum]
   Genes: Ptgs2

246. Prostaglandin-Endoperoxide Synthase (reversible) (HMR_1392_REV_EXP_1)
   2 Prostaglandin H1 [cytoplasm] + Oxygen [endoplasmic_reticulum] -> 2 Prostaglandin G1 [cytoplasm]
   Genes: Ptgs2

247. Prostaglandin-Endoperoxide Synthase (HMR_1392_EXP_2)
   2 Prostaglandin G1 [cytoplasm] -> 2 Prostaglandin H1 [cytoplasm] + Oxygen [endoplasmic_reticulum]
   Genes: Ptgs1

248. Prostaglandin-Endoperoxide Synthase (reversible) (HMR_1392_REV_EXP_2)
   2 Prostaglandin H1 [cytoplasm] + Oxygen [endoplasmic_reticulum] -> 2 Prostaglandin G1 [cytoplasm]
   Genes: Ptgs1

249. 7Alpha-Hydroxycholest-4-En-3-One 12Alpha-Hydroxylase (HMR_1631)
   (25R)-3Alpha,7Alpha,12Alpha-Trihydroxy-5Beta-Cholestan-26-Oyl Coenzyme A [cytoplasm] -> (25R)-3Alpha,7Alpha,12Alpha-Trihydroxy-5Beta-Cholestan-26-Oyl Coenzyme A [endoplasmic_reticulum]
   Genes: Cyp8b1

250. 7Alpha-Hydroxycholest-4-En-3-One 12Alpha-Hydroxylase (reversible) (HMR_1631_REV)
   (25R)-3Alpha,7Alpha,12Alpha-Trihydroxy-5Beta-Cholestan-26-Oyl Coenzyme A [endoplasmic_reticulum] -> (25R)-3Alpha,7Alpha,12Alpha-Trihydroxy-5Beta-Cholestan-26-Oyl Coenzyme A [cytoplasm]
   Genes: Cyp8b1

251. HMR 2569 (HMR_2569)
   Timnodonic Acid C20:5, N-3 [cytoplasm] -> Timnodonic Acid C20:5, N-3 [endoplasmic_reticulum]

252. HMR 2569 (reversible) (HMR_2569_REV)
   Timnodonic Acid C20:5, N-3 [endoplasmic_reticulum] -> Timnodonic Acid C20:5, N-3 [cytoplasm]

253. HMR 3953 (HMR_3953)
   6-Phospho-D-Gluconate [cytoplasm] -> 6-Phospho-D-Gluconate [endoplasmic_reticulum]

254. HMR 3953 (reversible) (HMR_3953_REV)
   6-Phospho-D-Gluconate [endoplasmic_reticulum] -> 6-Phospho-D-Gluconate [cytoplasm]

255. HMR 6385 (HMR_6385)
   Uridine-5'-Diphosphate-D-Galactose [cytoplasm] + Uridine-5'-Monophosphate [endoplasmic_reticulum] -> Uridine-5'-Diphosphate-D-Galactose [endoplasmic_reticulum] + Uridine-5'-Monophosphate [cytoplasm]
   Genes: Slc35a2

256. UDPGlcA endoplasmic reticulum transport via UMP antiport (UDPGLCAter)
   Uridine-5'-Diphosphate-Glucuronate [endoplasmic_reticulum] + Uridine-5'-Monophosphate [cytoplasm] -> Uridine-5'-Diphosphate-Glucuronate [cytoplasm] + Uridine-5'-Monophosphate [endoplasmic_reticulum]
   Genes: Slc35d1

257. UDPGlcA endoplasmic reticulum transport via UMP antiport (reversible) (UDPGLCAter_REV)
   Uridine-5'-Diphosphate-Glucuronate [cytoplasm] + Uridine-5'-Monophosphate [endoplasmic_reticulum] -> Uridine-5'-Diphosphate-Glucuronate [endoplasmic_reticulum] + Uridine-5'-Monophosphate [cytoplasm]
   Genes: Slc35d1

258. Utilized transport (reversible) (r2519_REV)
   Uridine-5'-Diphosphate-Glucuronate [endoplasmic_reticulum] -> Uridine-5'-Diphosphate-Glucuronate [cytoplasm]

259. Utilized transport (r2519)
   Uridine-5'-Diphosphate-Glucuronate [cytoplasm] -> Uridine-5'-Diphosphate-Glucuronate [endoplasmic_reticulum]

260. UDP-Glc endoplasmic reticulum transport via CMP antiport (reversible) (UDPGLCter_REV)
   Uridine-5'-Diphosphate-Glucose [endoplasmic_reticulum] + Uridine-5'-Monophosphate [cytoplasm] -> Uridine-5'-Diphosphate-Glucose [cytoplasm] + Uridine-5'-Monophosphate [endoplasmic_reticulum]

261. UDP-Glc endoplasmic reticulum transport via CMP antiport (UDPGLCter)
   Uridine-5'-Diphosphate-Glucose [cytoplasm] + Uridine-5'-Monophosphate [endoplasmic_reticulum] -> Uridine-5'-Diphosphate-Glucose [endoplasmic_reticulum] + Uridine-5'-Monophosphate [cytoplasm]

262. Postulated transport reaction (reversible) (r0842_REV)
   Uridine-5'-Diphosphate-Glucose [endoplasmic_reticulum] -> Uridine-5'-Diphosphate-Glucose [cytoplasm]

263. Postulated transport reaction (r0842)
   Uridine-5'-Diphosphate-Glucose [cytoplasm] -> Uridine-5'-Diphosphate-Glucose [endoplasmic_reticulum]

264. UDP-Xyl endoplasmic reticular transport via CMP antiport (reversible) (UDPXYLter_REV)
   Uridine-5'-Diphosphate-Alpha-D-Xylose [endoplasmic_reticulum] + Uridine-5'-Monophosphate [cytoplasm] -> Uridine-5'-Diphosphate-Alpha-D-Xylose [cytoplasm] + Uridine-5'-Monophosphate [endoplasmic_reticulum]

265. UDP-Xyl endoplasmic reticular transport via CMP antiport (UDPXYLter)
   Uridine-5'-Diphosphate-Alpha-D-Xylose [cytoplasm] + Uridine-5'-Monophosphate [endoplasmic_reticulum] -> Uridine-5'-Diphosphate-Alpha-D-Xylose [endoplasmic_reticulum] + Uridine-5'-Monophosphate [cytoplasm]

266. UMP transport (ER) (UMPtr)
   Uridine-5'-Monophosphate [cytoplasm] -> Uridine-5'-Monophosphate [endoplasmic_reticulum]

267. UMP transport (ER) (reversible) (UMPtr_REV)
   Uridine-5'-Monophosphate [endoplasmic_reticulum] -> Uridine-5'-Monophosphate [cytoplasm]

268. Drug/Metabolite Transporter (DMT) TCDB:2.A.7.12.7 (r0845)
   Uridine-5'-Diphosphate-N-Acetyl-Alpha-D-Glucosamine [cytoplasm] + Uridine-5'-Monophosphate [endoplasmic_reticulum] -> Uridine-5'-Diphosphate-N-Acetyl-Alpha-D-Glucosamine [endoplasmic_reticulum] + Uridine-5'-Monophosphate [cytoplasm]
   Genes: Slc35a3

269. HMR 6629 (HMR_6629)
   Retinol [cytoplasm] -> Retinol [endoplasmic_reticulum]

270. HMR 6629 (reversible) (HMR_6629_REV)
   Retinol [endoplasmic_reticulum] -> Retinol [cytoplasm]

271. HMR 7944 (HMR_7944)
   Estrone 3-Sulfate [cytoplasm] -> Estrone 3-Sulfate [endoplasmic_reticulum]

272. HMR 7944 (reversible) (HMR_7944_REV)
   Estrone 3-Sulfate [endoplasmic_reticulum] -> Estrone 3-Sulfate [cytoplasm]

273. HMR 7947 (HMR_7947)
   Pregnenolone Sulfate [cytoplasm] -> Pregnenolone Sulfate [endoplasmic_reticulum]

274. HMR 7947 (reversible) (HMR_7947_REV)
   Pregnenolone Sulfate [endoplasmic_reticulum] -> Pregnenolone Sulfate [cytoplasm]

275. HMR 7949 (HMR_7949)
   Cholesterol Sulfate [cytoplasm] -> Cholesterol Sulfate [endoplasmic_reticulum]

276. HMR 7949 (reversible) (HMR_7949_REV)
   Cholesterol Sulfate [endoplasmic_reticulum] -> Cholesterol Sulfate [cytoplasm]

277. HMR 9626 (HMR_9626)
   Sulfate [endoplasmic_reticulum] -> Sulfate [cytoplasm]

278. HMR 9626 (reversible) (HMR_9626_REV)
   Sulfate [cytoplasm] -> Sulfate [endoplasmic_reticulum]

279. HMR 9627 (HMR_9627)
   Galactosyl Glucosyl Ceramide [endoplasmic_reticulum] -> Galactosyl Glucosyl Ceramide [cytoplasm]

280. HMR 9627 (reversible) (HMR_9627_REV)
   Galactosyl Glucosyl Ceramide [cytoplasm] -> Galactosyl Glucosyl Ceramide [endoplasmic_reticulum]

281. HMR 9628 (HMR_9628)
   Glutathione Disulfide (Oxidized Glutathione) [endoplasmic_reticulum] -> Glutathione Disulfide (Oxidized Glutathione) [cytoplasm]

282. HMR 9628 (reversible) (HMR_9628_REV)
   Glutathione Disulfide (Oxidized Glutathione) [cytoplasm] -> Glutathione Disulfide (Oxidized Glutathione) [endoplasmic_reticulum]

283. HMR 9629 (HMR_9629)
   Glycophosphatidylinositol (Gpi) Signal Sequence (C-Terminal Peptide) [endoplasmic_reticulum] -> Glycophosphatidylinositol (Gpi) Signal Sequence (C-Terminal Peptide) [cytoplasm]

284. HMR 9629 (reversible) (HMR_9629_REV)
   Glycophosphatidylinositol (Gpi) Signal Sequence (C-Terminal Peptide) [cytoplasm] -> Glycophosphatidylinositol (Gpi) Signal Sequence (C-Terminal Peptide) [endoplasmic_reticulum]

285. HMR 9630 (HMR_9630)
   M3Gacpail Prot Heparan Sulfate [endoplasmic_reticulum] -> M3Gacpail Prot Heparan Sulfate [cytoplasm]

286. HMR 9630 (reversible) (HMR_9630_REV)
   M3Gacpail Prot Heparan Sulfate [cytoplasm] -> M3Gacpail Prot Heparan Sulfate [endoplasmic_reticulum]

287. HMR 9631 (HMR_9631)
   ({[(mannosyl),(phosphoethanolaminyl)]-dimannosyl},{phosphoethanolaminyl})-mannosyl-glucosaminyl-acylphosphatidylinositol-Protein (M4B) [endoplasmic_reticulum] -> ({[(mannosyl),(phosphoethanolaminyl)]-dimannosyl},{phosphoethanolaminyl})-mannosyl-glucosaminyl-acylphosphatidylinositol-Protein (M4B) [cytoplasm]

288. HMR 9631 (reversible) (HMR_9631_REV)
   ({[(mannosyl),(phosphoethanolaminyl)]-dimannosyl},{phosphoethanolaminyl})-mannosyl-glucosaminyl-acylphosphatidylinositol-Protein (M4B) [cytoplasm] -> ({[(mannosyl),(phosphoethanolaminyl)]-dimannosyl},{phosphoethanolaminyl})-mannosyl-glucosaminyl-acylphosphatidylinositol-Protein (M4B) [endoplasmic_reticulum]

289. HMR 9634 (HMR_9634)
   Ethanolamine Phosphate [endoplasmic_reticulum] -> Ethanolamine Phosphate [cytoplasm]

290. HMR 9634 (reversible) (HMR_9634_REV)
   Ethanolamine Phosphate [cytoplasm] -> Ethanolamine Phosphate [endoplasmic_reticulum]

291. HMR 9716 (HMR_9716)
   Deoxycholoyl Coenzyme A [endoplasmic_reticulum] -> Deoxycholoyl Coenzyme A [cytoplasm]

292. HMR 9716 (reversible) (HMR_9716_REV)
   Deoxycholoyl Coenzyme A [cytoplasm] -> Deoxycholoyl Coenzyme A [endoplasmic_reticulum]

293. Transport of 5-HPETE into the enterocytes (HPETFABP1tc)
   2 5(S)-Hydroperoxyeicosatetraenoic Acid [cytoplasm] -> 2 5(S)-Hydroperoxyeicosatetraenoic Acid [endoplasmic_reticulum]
   Genes: Fabp1

294. Transport of 5-HPETE into the enterocytes (reversible) (HPETFABP1tc_REV)
   2 5(S)-Hydroperoxyeicosatetraenoic Acid [endoplasmic_reticulum] -> 2 5(S)-Hydroperoxyeicosatetraenoic Acid [cytoplasm]
   Genes: Fabp1

295. Leukotriene intracellular transport (LEUKTRA4tr)
   Leukotriene A4 [cytoplasm] -> Leukotriene A4 [endoplasmic_reticulum]

296. Leukotriene intracellular transport (reversible) (LEUKTRA4tr_REV)
   Leukotriene A4 [endoplasmic_reticulum] -> Leukotriene A4 [cytoplasm]

297. Leukotriene intracellular transport (LEUKTRB4tr)
   Leukotriene B4 [cytoplasm] -> Leukotriene B4 [endoplasmic_reticulum]

298. Leukotriene intracellular transport (reversible) (LEUKTRB4tr_REV)
   Leukotriene B4 [endoplasmic_reticulum] -> Leukotriene B4 [cytoplasm]

299. Leukotriene intracellular transport (LEUKTRD4tr)
   Leukotriene D4 [cytoplasm] -> Leukotriene D4 [endoplasmic_reticulum]

300. Leukotriene intracellular transport (reversible) (LEUKTRD4tr_REV)
   Leukotriene D4 [endoplasmic_reticulum] -> Leukotriene D4 [cytoplasm]

301. Transport of 5Alpha-Cholest-7-En-3Beta-Ol, Endoplasmatic Reticulum (LTHSTRLtr)
   5Alpha-Cholest-7-En-3Beta-Ol [cytoplasm] -> 5Alpha-Cholest-7-En-3Beta-Ol [endoplasmic_reticulum]

302. Transport of 5Alpha-Cholest-7-En-3Beta-Ol, Endoplasmatic Reticulum (reversible) (LTHSTRLtr_REV)
   5Alpha-Cholest-7-En-3Beta-Ol [endoplasmic_reticulum] -> 5Alpha-Cholest-7-En-3Beta-Ol [cytoplasm]

303. Phosphatidate scramblase (PA_HSter)
   Phosphatidate [cytoplasm] -> Phosphatidate [endoplasmic_reticulum]

304. Phosphatidate scramblase (reversible) (PA_HSter_REV)
   Phosphatidate [endoplasmic_reticulum] -> Phosphatidate [cytoplasm]

305. Transport of Lysophosphatidylethanolamine (PEHSFABPe)
   2 Phosphatidylethanolamine [cytoplasm] -> 2 Phosphatidylethanolamine [endoplasmic_reticulum]
   Genes: Fabp1

306. Transport of Lysophosphatidylethanolamine (reversible) (PEHSFABPe_REV)
   2 Phosphatidylethanolamine [endoplasmic_reticulum] -> 2 Phosphatidylethanolamine [cytoplasm]
   Genes: Fabp1

307. Phosphatidylethanolamine scramblase (PE_HSter)
   Phosphatidylethanolamine [cytoplasm] -> Phosphatidylethanolamine [endoplasmic_reticulum]

308. Phosphatidylethanolamine scramblase (reversible) (PE_HSter_REV)
   Phosphatidylethanolamine [endoplasmic_reticulum] -> Phosphatidylethanolamine [cytoplasm]

309. Transport of Palmitoyl Coenzyme A (PMTCOAFABP1tc_1)
   2 Palmitoyl Coenzyme A (N-C16:0 Coenzyme A) [cytoplasm] -> 2 Palmitoyl Coenzyme A (N-C16:0 Coenzyme A) [endoplasmic_reticulum]
   Genes: Fabp1

310. Transport of Palmitoyl Coenzyme A (reversible) (PMTCOAFABP1tc_1_REV)
   2 Palmitoyl Coenzyme A (N-C16:0 Coenzyme A) [endoplasmic_reticulum] -> 2 Palmitoyl Coenzyme A (N-C16:0 Coenzyme A) [cytoplasm]
   Genes: Fabp1

311. Pregnenolone intracellular transport (PRGNLONEtr)
   Pregnenolone [cytoplasm] -> Pregnenolone [endoplasmic_reticulum]

312. Pregnenolone intracellular transport (reversible) (PRGNLONEtr_REV)
   Pregnenolone [endoplasmic_reticulum] -> Pregnenolone [cytoplasm]

313. Transport of Prostaglandin E2, Endoplasmatic Reticulum (PROSTGE2t2r)
   Prostaglandin E2 [endoplasmic_reticulum] -> Prostaglandin E2 [cytoplasm]

314. Transport of Prostaglandin E2, Endoplasmatic Reticulum (reversible) (PROSTGE2t2r_REV)
   Prostaglandin E2 [cytoplasm] -> Prostaglandin E2 [endoplasmic_reticulum]

315. Prostaglandin I2 transport (ER) (PROSTGI2tr)
   Prostaglandin I2 [cytoplasm] -> Prostaglandin I2 [endoplasmic_reticulum]

316. Prostaglandin I2 transport (ER) (reversible) (PROSTGI2tr_REV)
   Prostaglandin I2 [endoplasmic_reticulum] -> Prostaglandin I2 [cytoplasm]

317. Fatty Acid Intracellular Transport (Rtotalter)
   0.0001 Total fatty acid [cytoplasm] -> 0.0001 Total fatty acid [endoplasmic_reticulum]

318. Fatty Acid Intracellular Transport (reversible) (Rtotalter_REV)
   0.0001 Total fatty acid [endoplasmic_reticulum] -> 0.0001 Total fatty acid [cytoplasm]

319. Sphinganine 1 phosphate endoplasmic reticular transport (SPH1Pter)
   (2S,3R)-2-Azaniumyl-3-Hydroxyoctadecyl Phosphate [cytoplasm] -> (2S,3R)-2-Azaniumyl-3-Hydroxyoctadecyl Phosphate [endoplasmic_reticulum]

320. Sphinganine 1 phosphate endoplasmic reticular transport (reversible) (SPH1Pter_REV)
   (2S,3R)-2-Azaniumyl-3-Hydroxyoctadecyl Phosphate [endoplasmic_reticulum] -> (2S,3R)-2-Azaniumyl-3-Hydroxyoctadecyl Phosphate [cytoplasm]

321. Sphinganine intracellular transport (SPHGNtr)
   Sphinganine [endoplasmic_reticulum] -> Sphinganine [cytoplasm]

322. Sphinganine intracellular transport (reversible) (SPHGNtr_REV)
   Sphinganine [cytoplasm] -> Sphinganine [endoplasmic_reticulum]

323. Sphingosine intracellular transport (SPHINGStr)
   Sphingosine [cytoplasm] -> Sphingosine [endoplasmic_reticulum]

324. Sphingosine intracellular transport (reversible) (SPHINGStr_REV)
   Sphingosine [endoplasmic_reticulum] -> Sphingosine [cytoplasm]

325. Sphingosine-1-phosphate transport (SPHS1Ptr)
   Sphingosine 1-Phosphate [cytoplasm] -> Sphingosine 1-Phosphate [endoplasmic_reticulum]

326. Sphingosine-1-phosphate transport (reversible) (SPHS1Ptr_REV)
   Sphingosine 1-Phosphate [endoplasmic_reticulum] -> Sphingosine 1-Phosphate [cytoplasm]

327. Glucuronidated compound transport (TSTSTERONEGLCtr)
   Testosterone 3-Glucosiduronic Acid [cytoplasm] -> Testosterone 3-Glucosiduronic Acid [endoplasmic_reticulum]

328. Glucuronidated compound transport (reversible) (TSTSTERONEGLCtr_REV)
   Testosterone 3-Glucosiduronic Acid [endoplasmic_reticulum] -> Testosterone 3-Glucosiduronic Acid [cytoplasm]

329. Testosterone intracellular transport (TSTSTERONEtr)
   Testosterone [endoplasmic_reticulum] -> Testosterone [cytoplasm]

330. Testosterone intracellular transport (reversible) (TSTSTERONEtr_REV)
   Testosterone [cytoplasm] -> Testosterone [endoplasmic_reticulum]

331. Thromboxane A2 intracellular transport (TXA2tr)
   Thromboxane A2 [cytoplasm] -> Thromboxane A2 [endoplasmic_reticulum]

332. Thromboxane A2 intracellular transport (reversible) (TXA2tr_REV)
   Thromboxane A2 [endoplasmic_reticulum] -> Thromboxane A2 [cytoplasm]

333. Omega Hydroxy Testosterone Transport (WHTSTSTERONEtr)
   W Hydroxy Testosterone [cytoplasm] -> W Hydroxy Testosterone [endoplasmic_reticulum]

334. Omega Hydroxy Testosterone Transport (reversible) (WHTSTSTERONEtr_REV)
   W Hydroxy Testosterone [endoplasmic_reticulum] -> W Hydroxy Testosterone [cytoplasm]

335. Lipid, flip-flop intracellular transport (XOL7AONEtr)
   7Alpha-Hydroxycholest-4-En-3-One [cytoplasm] -> 7Alpha-Hydroxycholest-4-En-3-One [endoplasmic_reticulum]

336. Lipid, flip-flop intracellular transport (reversible) (XOL7AONEtr_REV)
   7Alpha-Hydroxycholest-4-En-3-One [endoplasmic_reticulum] -> 7Alpha-Hydroxycholest-4-En-3-One [cytoplasm]

337. Active transport (r1024)
   Adenosine Triphosphate [endoplasmic_reticulum] + Water [endoplasmic_reticulum] + 7Alpha-Hydroxycholest-4-En-3-One [endoplasmic_reticulum] -> Adenosine Diphosphate [endoplasmic_reticulum] + Proton [endoplasmic_reticulum] + Orthophosphate [endoplasmic_reticulum] + 7Alpha-Hydroxycholest-4-En-3-One [cytoplasm]

338. Lipid, flip-flop intracellular transport (XOLDIOLONEt)
   7Alpha,12Alpha-Dihydroxycholest-4-En-3-One [cytoplasm] -> 7Alpha,12Alpha-Dihydroxycholest-4-En-3-One [endoplasmic_reticulum]

339. Lipid, flip-flop intracellular transport (reversible) (XOLDIOLONEt_REV)
   7Alpha,12Alpha-Dihydroxycholest-4-En-3-One [endoplasmic_reticulum] -> 7Alpha,12Alpha-Dihydroxycholest-4-En-3-One [cytoplasm]

340. 24 trihydroxy cholesterol transport (XOLTRI24tc)
   (24S)-7Alpha,24-Dihydroxycholesterol [endoplasmic_reticulum] -> (24S)-7Alpha,24-Dihydroxycholesterol [cytoplasm]

341. 24 trihydroxy cholesterol transport (reversible) (XOLTRI24tc_REV)
   (24S)-7Alpha,24-Dihydroxycholesterol [cytoplasm] -> (24S)-7Alpha,24-Dihydroxycholesterol [endoplasmic_reticulum]

342. 25 trihydroxy cholesterol transport (XOLTRI25tc)
   7Alpha,25-Dihydroxycholesterol [endoplasmic_reticulum] -> 7Alpha,25-Dihydroxycholesterol [cytoplasm]

343. 25 trihydroxy cholesterol transport (reversible) (XOLTRI25tc_REV)
   7Alpha,25-Dihydroxycholesterol [cytoplasm] -> 7Alpha,25-Dihydroxycholesterol [endoplasmic_reticulum]

344. 27 trihydroxy cholesterol transport (XOLTRI27tc)
   7Alpha,27-Dihydroxycholesterol [endoplasmic_reticulum] -> 7Alpha,27-Dihydroxycholesterol [cytoplasm]

345. 27 trihydroxy cholesterol transport (reversible) (XOLTRI27tc_REV)
   7Alpha,27-Dihydroxycholesterol [cytoplasm] -> 7Alpha,27-Dihydroxycholesterol [endoplasmic_reticulum]

346. Free diffusion (r0840)
   Alpha-D-Ribose 5-Phosphate [cytoplasm] -> Alpha-D-Ribose 5-Phosphate [endoplasmic_reticulum]

347. Free diffusion (reversible) (r0840_REV)
   Alpha-D-Ribose 5-Phosphate [endoplasmic_reticulum] -> Alpha-D-Ribose 5-Phosphate [cytoplasm]

348. Free diffusion (r0841)
   D-Ribulose 5-Phosphate [cytoplasm] -> D-Ribulose 5-Phosphate [endoplasmic_reticulum]

349. Free diffusion (reversible) (r0841_REV)
   D-Ribulose 5-Phosphate [endoplasmic_reticulum] -> D-Ribulose 5-Phosphate [cytoplasm]

350. Postulated Transport Reaction (r0886)
   Cytidine 5'-Monophosphate [cytoplasm] -> Cytidine 5'-Monophosphate [endoplasmic_reticulum]

351. Postulated Transport Reaction (reversible) (r0886_REV)
   Cytidine 5'-Monophosphate [endoplasmic_reticulum] -> Cytidine 5'-Monophosphate [cytoplasm]

352. Postulated transport reaction (r0908)
   N-Acetyl-D-Glucosamine [cytoplasm] -> N-Acetyl-D-Glucosamine [endoplasmic_reticulum]

353. Postulated transport reaction (reversible) (r0908_REV)
   N-Acetyl-D-Glucosamine [endoplasmic_reticulum] -> N-Acetyl-D-Glucosamine [cytoplasm]

354. Transport Reaction (reversible) (r0909_REV)
   N-Acetyl-D-Glucosamine [endoplasmic_reticulum] -> N-Acetyl-D-Glucosamine [lysosome]

355. Transport Reaction (r0909)
   N-Acetyl-D-Glucosamine [lysosome] -> N-Acetyl-D-Glucosamine [endoplasmic_reticulum]

356. Active transport (r0970)
   Cholate [cytoplasm] -> Cholate [endoplasmic_reticulum]

357. Active transport (reversible) (r0970_REV)
   Cholate [endoplasmic_reticulum] -> Cholate [cytoplasm]

358. Postulated transport reaction (r0989)
   Choloyl Coenzyme A [endoplasmic_reticulum] -> Choloyl Coenzyme A [cytoplasm]

359. Postulated transport reaction (reversible) (r0989_REV)
   Choloyl Coenzyme A [cytoplasm] -> Choloyl Coenzyme A [endoplasmic_reticulum]

360. Facilitated diffusion (r0994)
   Chenodeoxycholate [cytoplasm] -> Chenodeoxycholate [endoplasmic_reticulum]

361. Facilitated diffusion (reversible) (r0994_REV)
   Chenodeoxycholate [endoplasmic_reticulum] -> Chenodeoxycholate [cytoplasm]

362. Transport reaction (r1018)
   Chenodeoxycholoyl Coenzyme A [endoplasmic_reticulum] -> Chenodeoxycholoyl Coenzyme A [cytoplasm]

363. Transport reaction (reversible) (r1018_REV)
   Chenodeoxycholoyl Coenzyme A [cytoplasm] -> Chenodeoxycholoyl Coenzyme A [endoplasmic_reticulum]

364. Vesicular transport (r1159)
   Cytidine-5'-Diphosphatecholine [cytoplasm] -> Cytidine-5'-Diphosphatecholine [endoplasmic_reticulum]

365. Vesicular transport (reversible) (r1159_REV)
   Cytidine-5'-Diphosphatecholine [endoplasmic_reticulum] -> Cytidine-5'-Diphosphatecholine [cytoplasm]

366. Transport reaction (r1318)
   Linoleic Coenzyme A [cytoplasm] -> Linoleic Coenzyme A [endoplasmic_reticulum]

367. Transport reaction (reversible) (r1318_REV)
   Linoleic Coenzyme A [endoplasmic_reticulum] -> Linoleic Coenzyme A [cytoplasm]